Cardiolipin Biosynthesis CL(i-13:0/i-19:0/i-17:0/i-24:0) (SMP0059394, PW060333)

Organism: Homo sapiens
Category: Disease

Reactions
1. NADH + Dihydroxyacetone phosphate + Hydrogen Ion => NAD + Glycerol 3-phosphate; catalyst: Glycerol-3-phosphate dehydrogenase [NAD(+)], cytoplasmic (GPD1)
2. Isotridecanoyl-CoA + Glycerol 3-phosphate => Coenzyme A + LPA(i-13:0/0:0); catalyst: Glycerol-3-phosphate acyltransferase 1, mitochondrial (GPAM)
3. LPA(i-13:0/0:0) + Isononadecanoyl-CoA => Coenzyme A + PA(i-13:0/i-19:0); catalyst: 1-acyl-sn-glycerol-3-phosphate acyltransferase epsilon (AGPAT5)
4. Cytidine triphosphate + PA(i-13:0/i-19:0) => CDP-DG(i-13:0/i-19:0) + Pyrophosphate; catalyst: Phosphatidate cytidylyltransferase 2 (CDS2); EC 2.7.7.41
5. CDP-DG(i-13:0/i-19:0) + Glycerol 3-phosphate => PGP(i-13:0/i-19:0) + Cytidine monophosphate; catalyst: CDP-diacylglycerol--glycerol-3-phosphate 3-phosphatidyltransferase, mitochondrial (PGS1); EC 2.7.8.5
6. PGP(i-13:0/i-19:0) + Water => PG(i-13:0/i-19:0) + Phosphate; catalyst: Phosphatidylglycerophosphatase and protein-tyrosine phosphatase 1 (PTPMT1)
7. PG(i-13:0/i-19:0) + CDP-DG(i-17:0/i-24:0) => Cytidine monophosphate + CL(i-13:0/i-19:0/i-17:0/i-24:0); catalyst: Cardiolipin synthase (CRLS1)

Linked pathways
Glycolysis via Dihydroxyacetone phosphate

Proteins
Phosphatidate cytidylyltransferase 2 (CDS2, O95674); Cardiolipin synthase (CRLS1, Q9UJA2); CDP-diacylglycerol--glycerol-3-phosphate 3-phosphatidyltransferase, mitochondrial (PGS1, Q32NB8); Glycerol-3-phosphate acyltransferase 1, mitochondrial (GPAM, Q9HCL2); Glycerol-3-phosphate dehydrogenase [NAD(+)], cytoplasmic (GPD1, P21695); Phosphatidylglycerophosphatase and protein-tyrosine phosphatase 1 (PTPMT1, Q8WUK0); 1-acyl-sn-glycerol-3-phosphate acyltransferase epsilon (AGPAT5, Q9NUQ2)

Metabolites
CDP-DG(i-13:0/i-19:0); CDP-DG(i-17:0/i-24:0); CL(i-13:0/i-19:0/i-17:0/i-24:0); Coenzyme A; Cytidine monophosphate; Cytidine triphosphate; Dihydroxyacetone phosphate; Glycerol 3-phosphate; Hydrogen Ion; Isononadecanoyl-CoA; Isotridecanoyl-CoA; LPA(i-13:0/0:0); NAD; NADH; PA(i-13:0/i-19:0); PG(i-13:0/i-19:0); PGP(i-13:0/i-19:0); Phosphate; Pyrophosphate; Water

Summary
Cardiolipin (CL) is an important component of the inner mitochondrial membrane where it constitutes about 20% of the total lipid composition. It is essential for the optimal function of numerous enzymes that are involved in mitochondrial energy metabolism. (Wikipedia) Cardiolipin biosynthesis occurs mainly in the mitochondria, but there also exists an alternative synthesis route for CDP-diacylglycerol that takes place in the endoplasmic reticulum. This second route may supplement this pathway. All membrane-localized enzymes are coloured dark green in the image. First, dihydroxyacetone phosphate (or glycerone phosphate) from glycolysis is used by the cytosolic enzyme glycerol-3-phosphate dehydrogenase [NAD(+)] to synthesize sn-glycerol 3-phosphate. Second, the mitochondrial outer membrane enzyme glycerol-3-phosphate acyltransferase esterifies an acyl-group to the sn-1 position of sn-glycerol 3-phosphate to form 1-acyl-sn-glycerol 3-phosphate (lysophosphatidic acid or LPA). Third, the enzyme 1-acyl-sn-glycerol-3-phosphate acyltransferase converts LPA into phosphatidic acid (PA or 1,2-diacyl-sn-glycerol 3-phosphate) by esterifying an acyl-group to the sn-2 position of the glycerol backbone. PA is then transferred to the inner mitochondrial membrane to continue cardiolipin synthesis. Fourth, magnesium-dependent phosphatidate cytidylyltransferase catalyzes the conversion of PA into CDP-diacylglycerol. Fifth, CDP-diacylglycerol--glycerol-3-phosphate 3-phosphatidyltransferase synthesizes phosphatidylglycerophosphate (PGP). Sixth, phosphatidylglycerophosphatase and protein-tyrosine phosphatase dephosphorylates PGP to form phosphatidylglycerol (PG). Last, cardiolipin synthase catalyzes the synthesis of cardiolipin by transferring a phosphatidyl group from a second CDP-diacylglycerol to PG. It requires a divalent metal cation cofactor. Newly synthesized cardiolipins undergo remodeling, a process carried out by the enzyme tafazzin. A mutated tafazzin gene disrupts this post-synthetic remodeling and causes Barth syndrome (BTHS), an X-linked human disease (PMID: 16973164). BTHS patients seem to lack acyl specificity and consequently, many potential cardiolipin species can exist (PMID: 16226238).

References
PMID 16678169, PMID 21173190, PMID 22409430, PMID 18238778, PMID 16460752, PMID 24549054, PMID 7772607, PMID 14702039, PMID 17974005